One subsystem of Escherichia_7 (cgj-tang/MAMBO_MCMC_run), a genome-scale metabolic model of Escherichia coli B088: 14 reactions and 10 genes.
The model file names no subsystems; reactions are grouped by the subsystem or pathway that their identifiers have in BiGG, VMH, KEGG or MetaCyc, so a group may be only a fragment of its pathway.

1. dimethyallyl diphosphate:NADP+ oxidoreductase, EC 1.17.1.2
   NADPH + H+ + 1-Hydroxy-2-methyl-2-butenyl 4-diphosphate => H2O + NADP + DMAPP  (cytosol_0)
   Genes: fig|550672.3.peg.4298

2. Isopentenyl-diphosphate delta3-delta2-isomerase, EC 5.3.3.2
   Isopentenyldiphosphate <=> DMAPP  (cytosol_0)
   Genes: fig|550672.3.peg.3103

3. Dimethylallyl-diphosphate:isopentenyl-diphosphate, EC 2.5.1.1
   Isopentenyldiphosphate + DMAPP => PPi + H+ + Geranyldiphosphate  (cytosol_0)
   Genes: (fig|550672.3.peg.2780) and (fig|550672.3.peg.438) and unknown gene and (fig|550672.3.peg.438)

4. Geranyl-diphosphate:isopentenyl-diphosphate geranyltrans-transferase, EC 2.5.1.10
   Isopentenyldiphosphate + Geranyldiphosphate => PPi + H+ + Farnesyldiphosphate  (cytosol_0)
   Genes: ((fig|550672.3.peg.2780) and (fig|550672.3.peg.438) and unknown gene and (fig|550672.3.peg.438)) or (fig|550672.3.peg.438)

5. trans trans Farnesyl diphosphate isopentenyl diphosphate farnesyltranstransferase, EC 2.5.1.29
   Isopentenyldiphosphate + Farnesyldiphosphate => PPi + H+ + Geranylgeranyl diphosphate  (cytosol_0)
   Genes: fig|550672.3.peg.2780

6. Undecaprenyl diphosphate synthase, EC 2.5.1.31
   8 Isopentenyldiphosphate + Farnesyldiphosphate <=> 8 PPi + 8 H+ + Bactoprenyl diphosphate  (cytosol_0)
   Genes: fig|550672.3.peg.4444

7. 1-Deoxy-D-xylulose-5-phosphate isomeroreductase, EC 1.1.1.267
   NADP + 2-C-methyl-D-erythritol4-phosphate <=> NADPH + H+ + 1-deoxy-D-xylulose5-phosphate  (cytosol_0)
   Genes: fig|550672.3.peg.4443

8. 1-hydroxy-2-methyl-2-(E)-butenyl 4-diphosphate reductase (dmpp), EC 1.17.1.2
   NADH + H+ + 1-Hydroxy-2-methyl-2-butenyl 4-diphosphate => H2O + NAD + DMAPP  (cytosol_0)
   Genes: fig|550672.3.peg.4298

9. ATP:(R)-mevalonate 5-phosphotransferase, EC 2.7.1.36
   ATP + Mevalonic acid <=> ADP + H+ + 5-phosphomevalonate  (cytosol_0)
   Genes: fig|550672.3.peg.2096

10. isopentenyl diphosphate NAD oxidoreductase, EC 1.17.1.2
   NADH + H+ + 1-Hydroxy-2-methyl-2-butenyl 4-diphosphate => H2O + NAD + Isopentenyldiphosphate  (cytosol_0)
   Genes: fig|550672.3.peg.4298

11. CTP: 2-C-Methyl-D-erythritol 4-phosphate cytidylyltransferase, EC 2.7.7.60
   CTP + 2-C-methyl-D-erythritol4-phosphate <=> PPi + 4--cytidine5-diphospho-2-C-methyl-D-erythritol  (cytosol_0)
   Genes: fig|550672.3.peg.2955

12. ATP 4 Cytidine 5 diphospho 2 C methyl D erythritol 2 phosphotransferase, EC 2.7.1.148
   ATP + 4--cytidine5-diphospho-2-C-methyl-D-erythritol <=> ADP + H+ + 2-phospho-4--cytidine5-diphospho-2-C-methyl-D-erythritol  (cytosol_0)
   Genes: fig|550672.3.peg.1510

13. 2 Phospho 4 cytidine 5 diphospho 2 C methyl D erythritol CMP lyase cyclizing, EC 4.6.1.12
   2-phospho-4--cytidine5-diphospho-2-C-methyl-D-erythritol <=> CMP + 2-C-methyl-D-erythritol2-4-cyclodiphosphate  (cytosol_0)
   Genes: fig|550672.3.peg.2954

14. isopentenyl-diphosphate:NAD(P)+ oxidoreductase, EC 1.17.1.2
   NADPH + H+ + 1-Hydroxy-2-methyl-2-butenyl 4-diphosphate => H2O + NADP + Isopentenyldiphosphate  (cytosol_0)
   Genes: fig|550672.3.peg.4298

Subsystem: Terpenoid backbone biosynthesis